bg11-EX_photon_e478.046-control_2h_30Context_Model (extrevaro/e-merlin): Alanine and Aspartate Metabolism
Organism: an organism or community that the file does not name
4 reactions and 5 genes.
The model file names no subsystems; reactions are grouped by the subsystem or pathway that their identifiers have in BiGG, VMH, KEGG or MetaCyc, so a group may be only a fragment of its pathway.

- L-Alanine <=> D-Alanine in the cytosol. Alanine racemase (EC 5.1.1.1), encoded by SGL_RS15085.
- H2O + L-Asparagine => L-Aspartate + Ammonium in the cytosol. L-asparaginase (EC 3.5.1.1, 3.5.1.38, 3.5.5.4), encoded by SGL_RS11775 or SGL_RS15655.
- H2O + ATP C10H12N5O13P3 + L-Aspartate + L-Glutamine => H+ + Diphosphate + L-Glutamate + AMP C10H12N5O7P + L-Asparagine in the cytosol. Asparagine synthase (glutamine-hydrolysing) (EC 6.3.5.4), no gene assigned.
- L-Aspartate + 2-Oxoglutarate <=> L-Glutamate + Oxaloacetate in the cytosol. Aspartate transaminase (EC 2.6.1.1), encoded by SGL_RS13785 or SGL_RS16530.

Genes: SGL_RS11775, SGL_RS15655, SGL_RS15085, SGL_RS13785, SGL_RS16530